Caccovivens_sp930990975_corn_gapFilled_adapted (ParkinsonLab/Chicken_microbiome): gluconeogenesis I
Organism: an organism or community that the file does not name
8 reactions and 5 genes.
The model file names no subsystems; reactions are grouped by the subsystem or pathway that their identifiers have in BiGG, VMH, KEGG or MetaCyc, so a group may be only a fragment of its pathway.

reaction | equation | compartment | EC | gene rule | PMID
D-fructose-1,6-bisphosphate D-glyceraldehyde-3-phosphate-lyase (glycerone-phosphate-forming) | D-fructose-1,6-bisphosphate <-> Glyceraldehyde3-phosphate + Glycerone-phosphate | cytosol | 4.1.2.13, 4.1.2.7 | k141_46_52591_53454 | -
D-glyceraldehyde-3-phosphate aldose-ketose-isomerase | Glyceraldehyde3-phosphate <-> Glycerone-phosphate | cytosol | 5.3.1.1 | k141_43_4647_5387 | -
Sedoheptulose 1,7-bisphosphate D-glyceraldehyde-3-phosphate-lyase | Sedoheptulose 1,7-bisphosphate <-> Glycerone-phosphate + D-Erythrose4-phosphate | cytosol | 4.1.2.13, 4.1.2.7 | k141_46_52591_53454 | -
D-Fructose 1-phosphate D-glyceraldehyde-3-phosphate-lyase | D-fructose-1-phosphate <-> Glycerone-phosphate + D-Glyceraldehyde | cytosol | 4.1.2.13, 4.1.2.7 | k141_46_52591_53454 | -
beta-D-fructose-1,6-bisphosphate D-glyceraldehyde-3-phosphate-lyase (glycerone-phosphate-forming) | 1,6-di-O-phosphonato-beta-D-fructofuranose <-> Glyceraldehyde3-phosphate + Glycerone-phosphate | cytosol | 4.1.2.13, 4.1.2.7 | k141_46_52591_53454 | -
D-Glyceraldehyde-3-phosphate:NAD+ oxidoreductase(phosphorylating) | Phosphate + NAD + Glyceraldehyde3-phosphate <-> H+ + NADH + 1,3-Bisphospho-D-glycerate | cytosol | 1.2.1.12 | k141_57_6670_5672 | -
ATP:3-phospho-D-glycerate 1-phosphotransferase | ATP + 3-Phosphoglycerate <-> ADP + 1,3-Bisphospho-D-glycerate | cytosol | 2.7.2.3 | k141_43_3472_4641 | -
2-Phospho-D-glycerate 2,3-phosphomutase | 2-Phospho-D-glycerate <-> 3-Phosphoglycerate | cytosol | 5.4.2.12 | k141_61_66844_65363 | -